Butanoate metabolism in Coprobacter secundus subsp. similis
Subsystem of 2751153.3 (emmamglass/ProbioticsAndWomensHealth), a genome-scale metabolic model of Coprobacter secundus subsp. similis. It holds 3 reactions and 2 genes.
The model file names no subsystems; reactions are grouped by the subsystem or pathway that their identifiers have in BiGG, VMH, KEGG or MetaCyc, so a group may be only a fragment of its pathway.
The model names genes by KEGG entries, such as cni:Calni_0776. These are probably homologs, not this organism's own genes.

- Butyryl-CoA + Phosphate <-> Butanoylphosphate + CoA in the cytosol. Butanoyl-Coa:Phosphate Butanoyltransferase (EC 2.3.1.19), encoded by cni:Calni_0776.
- Butanal + NADH + H+ <-> n-Butanol + NAD in the cytosol. rxn02527 (EC 1.1.1.-), encoded by cia:BEN51_04660.
- NADPH + H+ + Butanal <-> NADP + n-Butanol in the cytosol. ENZRXN-201-RXN (EC 1.1.1.-), encoded by cia:BEN51_04660.

Genes: cni:Calni_0776, cia:BEN51_04660